One subsystem of bin60.mdl (vicru93/Community-scale-metabolic-modelling-in-AD), a genome-scale metabolic model of an organism or community that the file does not name: 19 reactions and 13 genes.
The model file names no subsystems; reactions are grouped by the subsystem or pathway that their identifiers have in BiGG, VMH, KEGG or MetaCyc, so a group may be only a fragment of its pathway.

reaction | equation | compartment | EC | gene rule | PMID
(S)-3-Hydroxyhexadecanoyl-CoA:NAD+ oxidoreductase | NAD + (S)-3-Hydroxyhexadecanoyl-CoA ⇌ NADH + H+ + 3-Oxopalmitoyl-CoA | cytosol | 1.1.1.211, 1.1.1.35 | bin60.fa_assembly.RAST.CDS.1319 and bin60.fa_assembly.RAST.CDS.1319_mRNA | -
myristoyl-CoA:acetylCoA C-myristoyltransferase | CoA + 3-Oxopalmitoyl-CoA → Acetyl-CoA + Myristoyl-CoA | cytosol | 2.3.1.155, 2.3.1.16 | bin60.fa_assembly.RAST.CDS.444 | -
butanoyl-CoA:acetyl-CoA C-butanoyltransferase | Acetyl-CoA + Butyryl-CoA ⇌ CoA + 3-Oxohexanoyl-CoA | cytosol | 2.3.1.16, 2.3.1.9 | bin60.fa_assembly.RAST.CDS.444 or bin60.fa_assembly.RAST.CDS.444 | -
(S)-Hydroxyhexanoyl-CoA:NAD+ oxidoreductase | NAD + (S)-Hydroxyhexanoyl-CoA ⇌ NADH + H+ + 3-Oxohexanoyl-CoA | cytosol | 1.1.1.211, 1.1.1.35 | bin60.fa_assembly.RAST.CDS.1319 and bin60.fa_assembly.RAST.CDS.1319_mRNA | -
(S)-Hydroxydecanoyl-CoA hydro-lyase | (S)-Hydroxydecanoyl-CoA ⇌ H2O + (2E)-Decenoyl-CoA | cytosol | 4.2.1.17, 4.2.1.74 | bin60.fa_assembly.RAST.CDS.1432_mRNA and bin60.fa_assembly.RAST.CDS.1316_mRNA and bin60.fa_assembly.RAST.CDS.1432 and bin60.fa_assembly.RAST.CDS.362_mRNA and bin60.fa_assembly.RAST.CDS.462 and bin60.fa_assembly.RAST.CDS.715 and bin60.fa_assembly.RAST.CDS.462_mRNA and bin60.fa_assembly.RAST.CDS.1316 and bin60.fa_assembly.RAST.CDS.715_mRNA and bin60.fa_assembly.RAST.CDS.362 | -
(S)-3-Hydroxydodecanoyl-CoA hydro-lyase | (S)-3-Hydroxydodecanoyl-CoA ⇌ H2O + (2E)-Dodecenoyl-CoA | cytosol | 4.2.1.17, 4.2.1.74 | bin60.fa_assembly.RAST.CDS.1432_mRNA and bin60.fa_assembly.RAST.CDS.1316_mRNA and bin60.fa_assembly.RAST.CDS.1432 and bin60.fa_assembly.RAST.CDS.362_mRNA and bin60.fa_assembly.RAST.CDS.462 and bin60.fa_assembly.RAST.CDS.715 and bin60.fa_assembly.RAST.CDS.462_mRNA and bin60.fa_assembly.RAST.CDS.1316 and bin60.fa_assembly.RAST.CDS.715_mRNA and bin60.fa_assembly.RAST.CDS.362 | -
(S)-3-Hydroxytetradecanoyl-CoA:NAD+ oxidoreductase | NAD + (S)-3-Hydroxytetradecanoyl-CoA ⇌ NADH + H+ + 3-Oxotetradecanoyl-CoA | cytosol | 1.1.1.211, 1.1.1.35 | bin60.fa_assembly.RAST.CDS.1319 and bin60.fa_assembly.RAST.CDS.1319_mRNA | -
Lauroyl-CoA:acetyl-CoA C-acyltransferase | CoA + 3-Oxotetradecanoyl-CoA → Acetyl-CoA + Lauroyl-CoA | cytosol | 2.3.1.16 | bin60.fa_assembly.RAST.CDS.444 | -
(S)-3-Hydroxyhexadecanoyl-CoA hydro-lyase | (S)-3-Hydroxyhexadecanoyl-CoA ⇌ H2O + (2E)-Hexadecenoyl-CoA | cytosol | 4.2.1.17, 4.2.1.74 | bin60.fa_assembly.RAST.CDS.1432_mRNA and bin60.fa_assembly.RAST.CDS.1316_mRNA and bin60.fa_assembly.RAST.CDS.1432 and bin60.fa_assembly.RAST.CDS.362_mRNA and bin60.fa_assembly.RAST.CDS.462 and bin60.fa_assembly.RAST.CDS.715 and bin60.fa_assembly.RAST.CDS.462_mRNA and bin60.fa_assembly.RAST.CDS.1316 and bin60.fa_assembly.RAST.CDS.715_mRNA and bin60.fa_assembly.RAST.CDS.362 | -
(S)-Hydroxydecanoyl-CoA:NAD+ oxidoreductase | NAD + (S)-Hydroxydecanoyl-CoA ⇌ NADH + H+ + 3-Oxodecanoyl-CoA | cytosol | 1.1.1.211, 1.1.1.35 | bin60.fa_assembly.RAST.CDS.1319 and bin60.fa_assembly.RAST.CDS.1319_mRNA | -
Octanoyl-CoA:acetyl-CoA C-acyltransferase | CoA + 3-Oxodecanoyl-CoA → Acetyl-CoA + Octanoyl-CoA | cytosol | 2.3.1.16 | bin60.fa_assembly.RAST.CDS.444 | -
(S)-Hydroxyoctanoyl-CoA hydro-lyase | (S)-Hydroxyoctanoyl-CoA ⇌ H2O + (2E)-Octenoyl-CoA | cytosol | 4.2.1.17, 4.2.1.74 | bin60.fa_assembly.RAST.CDS.1432_mRNA and bin60.fa_assembly.RAST.CDS.1316_mRNA and bin60.fa_assembly.RAST.CDS.1432 and bin60.fa_assembly.RAST.CDS.362_mRNA and bin60.fa_assembly.RAST.CDS.462 and bin60.fa_assembly.RAST.CDS.715 and bin60.fa_assembly.RAST.CDS.462_mRNA and bin60.fa_assembly.RAST.CDS.1316 and bin60.fa_assembly.RAST.CDS.715_mRNA and bin60.fa_assembly.RAST.CDS.362 | -
(S)-3-Hydroxydodecanoyl-CoA:NAD+ oxidoreductase | NAD + (S)-3-Hydroxydodecanoyl-CoA ⇌ NADH + H+ + 3-Oxododecanoyl-CoA | cytosol | 1.1.1.211, 1.1.1.35 | bin60.fa_assembly.RAST.CDS.1319 and bin60.fa_assembly.RAST.CDS.1319_mRNA | -
Decanoyl-CoA:acetyl-CoA C-acyltransferase | CoA + 3-Oxododecanoyl-CoA → Acetyl-CoA + Decanoyl-CoA | cytosol | 2.3.1.16 | bin60.fa_assembly.RAST.CDS.444 | -
(S)-3-Hydroxytetradecanoyl-CoA hydro-lyase | (S)-3-Hydroxytetradecanoyl-CoA ⇌ H2O + (2E)-Tetradecenoyl-CoA | cytosol | 4.2.1.17, 4.2.1.74 | bin60.fa_assembly.RAST.CDS.1432_mRNA and bin60.fa_assembly.RAST.CDS.1316_mRNA and bin60.fa_assembly.RAST.CDS.1432 and bin60.fa_assembly.RAST.CDS.362_mRNA and bin60.fa_assembly.RAST.CDS.462 and bin60.fa_assembly.RAST.CDS.715 and bin60.fa_assembly.RAST.CDS.462_mRNA and bin60.fa_assembly.RAST.CDS.1316 and bin60.fa_assembly.RAST.CDS.715_mRNA and bin60.fa_assembly.RAST.CDS.362 | -
(S)-Hydroxyhexanoyl-CoA hydro-lyase | (S)-Hydroxyhexanoyl-CoA ⇌ H2O + (2E)-Hexenoyl-CoA | cytosol | 4.2.1.17, 4.2.1.74, 4.2.1.- | bin60.fa_assembly.RAST.CDS.1432_mRNA and bin60.fa_assembly.RAST.CDS.1316_mRNA and bin60.fa_assembly.RAST.CDS.1432 and bin60.fa_assembly.RAST.CDS.362_mRNA and bin60.fa_assembly.RAST.CDS.462 and bin60.fa_assembly.RAST.CDS.715 and bin60.fa_assembly.RAST.CDS.462_mRNA and bin60.fa_assembly.RAST.CDS.1316 and bin60.fa_assembly.RAST.CDS.715_mRNA and bin60.fa_assembly.RAST.CDS.362 | -
(S)-Hydroxyoctanoyl-CoA:NAD+ oxidoreductase | NAD + (S)-Hydroxyoctanoyl-CoA ⇌ NADH + H+ + 3-Oxooctanoyl-CoA | cytosol | 1.1.1.211, 1.1.1.35 | bin60.fa_assembly.RAST.CDS.1319 and bin60.fa_assembly.RAST.CDS.1319_mRNA | -
Hexanoyl-CoA:acetyl-CoA C-acyltransferase | CoA + 3-Oxooctanoyl-CoA → Acetyl-CoA + Hexanoyl-CoA | cytosol | 2.3.1.16 | bin60.fa_assembly.RAST.CDS.444 | -
fatty-acyl-CoA synthase (n-C18:0CoA) | 2 NADPH + 3 H+ + Malonyl-CoA + Palmitoyl-CoA → H2O + 2 NADP + CoA + CO2 + strcoa | cytosol | - | - | -

Genes: bin60.fa_assembly.RAST.CDS.1319, bin60.fa_assembly.RAST.CDS.1319_mRNA, bin60.fa_assembly.RAST.CDS.444, bin60.fa_assembly.RAST.CDS.1432_mRNA, bin60.fa_assembly.RAST.CDS.1316_mRNA, bin60.fa_assembly.RAST.CDS.1432, bin60.fa_assembly.RAST.CDS.362_mRNA, bin60.fa_assembly.RAST.CDS.462, bin60.fa_assembly.RAST.CDS.715, bin60.fa_assembly.RAST.CDS.462_mRNA, bin60.fa_assembly.RAST.CDS.1316, bin60.fa_assembly.RAST.CDS.715_mRNA, bin60.fa_assembly.RAST.CDS.362

Subsystem: Fatty acid elongation